Aminosugar metabolism in Staphylococcus aureus A5948
Subsystem of AGORA2 Staphylococcus aureus A5948, a genome-scale metabolic model of Staphylococcus aureus A5948, version 2.01. It holds 13 reactions and 16 genes.

1. N-Acetylneuraminate lyase (ACNML), EC 4.1.3.3
   N-acetylneuraminate => N-acetyl-D-mannosamine + Pyruvate  (cytosol)
   Genes: SAGG_RS19010
   Rhea 23299; KEGG R01811; MetaNetX MNXR95296

2. N-Acetyl-D-Mannosamine Kinase (AMANK), EC 2.7.1.60
   N-acetyl-D-mannosamine + ATP => N-acetyl-D-mannosamine 6-phosphate(2-) + ADP + H+  (cytosol)
   Genes: SAGG_RS19005
   Rhea 25256; KEGG R02705; MetaNetX MNXR95805

3. N-acetylmannosamine 6-phosphate epimerase (AMANAPEr), EC 5.1.3.9
   N-acetyl-D-mannosamine 6-phosphate(2-) <=> N-acetyl-D-glucosamine 6-phosphate(2-)  (cytosol)
   Genes: SAGG_RS18995
   MetaNetX MNXR81674

4. N-Acetylglucosamine-6-Phosphate Deacetylase (AGDC), EC 3.5.1.25
   N-acetyl-D-glucosamine 6-phosphate(2-) + H2O => Acetate + D-Glucosamine 6-phosphate  (cytosol)
   Genes: SAGG_RS18110
   Rhea 22939; KEGG R02059; MetaNetX MNXR95528

5. Glucosamine-6-Phosphate Deaminase (G6PDA), EC 3.5.99.6
   D-Glucosamine 6-phosphate + H2O => D-Fructose 6-phosphate + Ammonium  (cytosol)
   Genes: SAGG_RS08700
   Rhea 12175; KEGG R00765; MetaNetX MNXR99905

6. Glutamine-Fructose-6-Phosphate Transaminase (GF6PTA), EC 2.6.1.16
   D-Fructose 6-phosphate + L-glutamine => D-Glucosamine 6-phosphate + L-glutamate  (cytosol)
   Genes: 553567.3.1935.peg
   MetaNetX MNXR100107

7. UDP-N-acetyl-D-glucosamine 2-epimerase (Hydrolysis) (UAG2EMA), EC 3.2.1.183, 5.1.3.14, 5.1.3.7
   H2O + UDP-N-acetyl-alpha-D-glucosamine(2-) <=> N-acetyl-D-mannosamine + H+ + UDP  (cytosol)
   Genes: SAGG_RS11690 or SAGG_RS19420 or SAGG_RS11735
   KEGG R00414; MetaNetX MNXR105025

8. UDP-N-Acetylglucosamine Diphosphorylase (UAGDP), EC 2.7.7.23
   N-Acetyl-D-glucosamine 1-phosphate + H+ + UTP => Diphosphate + UDP-N-acetyl-alpha-D-glucosamine(2-)  (cytosol)
   Genes: 553567.3.2316_5_4.peg
   MetaNetX MNXR105033

9. UDP-N-acetylglucosamine 2-epimerase (UAG2E), EC 5.1.3.14
   UDP-N-acetyl-alpha-D-glucosamine(2-) <=> UDP-N-acetyl-D-mannosamine  (cytosol)
   Genes: SAGG_RS11735 or SAGG_RS11690 or SAGG_RS19420
   MetaNetX MNXR55976

10. beta-1,4-N-acetylmannosaminyltransferase (UACMAMAT), EC 2.4.1.187
   UDP-N-acetyl-D-mannosamine + Undecaprenyl diphospho N-acetyl-glucosamine <=> N-Acetyl-beta-D-mannosaminyl-1,4-N-acetyl-D- glucosaminyldiphosphoundecaprenol + H+ + UDP  (cytosol)
   Genes: SAGG_RS17790
   MetaNetX MNXR71097

11. UDP-N-acetyl-D-mannosamine oxidoreductase (UACMAMO), EC 1.1.1.336
   H2O + 2 NAD+ + UDP-N-acetyl-D-mannosamine => 3 H+ + 2 NADH + UDP-N-acetyl-D-mannosaminouronate  (cytosol)
   Genes: SAGG_RS11730
   MetaNetX MNXR55975

12. UDP-N-Acetylglucosamine 4-Epimerase (UAG4E), EC 5.1.3.7
   UDP-N-acetyl-alpha-D-glucosamine(2-) <=> UDP-N-acetyl-D-galactosamine(2-)  (cytosol)
   Genes: SAGG_RS11725 or SAGG_RS15030
   MetaNetX MNXR55978

13. UDP-N-acetylglucosamine 1-carboxyvinyltransferase (EC 2.5.1.7) (UAGCVT_r)
   Phosphoenolpyruvate + UDP-N-acetyl-alpha-D-glucosamine(2-) <=> phosphate + UDP-N-acetyl-3-O-(1-carboxyvinyl)-D-glucosamine  (cytosol)
   Genes: SAGG_RS19355 or SAGG_RS19475
   MetaNetX MNXR55980